factor 430 biosynthesis in an organism or community that the file does not name
Subsystem of ecoli_k12_genome (kshitijtandon/fisabio-gapseq-workshop), a genome-scale metabolic model of an organism or community that the file does not name. It holds 4 reactions and 1 gene.

- 2 S-Adenosyl-L-methionine + UroporphyrinogenIII <=> H+ + 2 S-Adenosyl-homocysteine + Precorrin 2 in the cytosol. S-Adenosyl-L-methionine:uroporphyrin-III C-methyltransferase (EC 2.1.1.107), encoded by NP_417827.1.
- S-Adenosyl-L-methionine + UroporphyrinogenIII <=> H+ + S-Adenosyl-homocysteine + Precorrin 1 in the cytosol. S-adenosyl-L-methionine:uroporphyrinogen-III C-methyltransferase (EC 2.1.1.107), encoded by NP_417827.1.
- S-Adenosyl-L-methionine + Precorrin 1 <=> S-Adenosyl-homocysteine + Precorrin 2 in the cytosol. S-adenosyl-L-methionine:precorrin-1 C-methyltransferase (EC 2.1.1.107), encoded by NP_417827.1.
- NAD + Precorrin 2 => 2 H+ + NADH + Sirohydrochlorin in the cytosol. S-Adenosyl-L-methionine:uroporphyrin-III C-methyltransferase (EC 1.3.1.76), encoded by NP_417827.1.